# Degradation of aromatic compounds - Jatrophihabitans telluris
KEGG pathway jtl01220
Organism: Jatrophihabitans telluris (Prokaryotes > Bacteria > Actinomycetota > Jatrophihabitans)
Genes are placed on KEGG's reference pathway by orthology. The organism may not use every step.
Only part of this genome's gene assignments is listed here.
Class: Pathway map

Microorganisms are known to be capable of degrading diverse chemical substances including man-made chemicals in the environment that are mostly aromatic compounds. This diagram illustrates combination patterns of reaction modules for biodegradation of aromatic compounds, consisting of three main types of ring dihydroxylation modules, followed by meta- or ortho-cleavage modules, together with an optional preprocessing module for converting methyl group to carboxyl group on the aromatic ring.

[Reactions]
- p-Tolualdehyde => Toluate. p-Tolualdehyde + NADP+ + H2O <=> Toluate + NADPH + H+ (R05289, EC 1.2.1.28). Catalysed by benzaldehyde dehydrogenase (NAD): M6D93_03080.
- 2-Methylbenzaldehyde => o-Toluate. 2-Methylbenzaldehyde + NADP+ + H2O <=> o-Toluate + NADPH + H+ (R05663, EC 1.2.1.28). Catalysed by benzaldehyde dehydrogenase (NAD): M6D93_03080.
- 3-Methylbenzaldehyde => m-Methylbenzoate. 3-Methylbenzaldehyde + NADP+ + H2O <=> m-Methylbenzoate + NADPH + H+ (R05664, EC 1.2.1.28). Catalysed by benzaldehyde dehydrogenase (NAD): M6D93_03080.
- 2-Oxo-2,3-dihydrofuran-5-acetate => 3-Oxoadipate. 2-Oxo-2,3-dihydrofuran-5-acetate + H2O <=> 3-Oxoadipate (R02991, EC 3.1.1.24). Catalysed by 3-oxoadipate enol-lactonase: M6D93_02995.
- Benzaldehyde => Benzoate. Benzaldehyde + NAD+ + H2O <=> Benzoate + NADH + H+ (R01419, EC 1.2.1.28). Catalysed by benzaldehyde dehydrogenase (NAD): M6D93_03080.
- 2-Carboxy-2,5-dihydro-5-oxofuran-2-acetate => 2-Oxo-2,3-dihydrofuran-5-acetate. 2-Carboxy-2,5-dihydro-5-oxofuran-2-acetate <=> 2-Oxo-2,3-dihydrofuran-5-acetate + CO2 (R03470, EC 4.1.1.44). Catalysed by 4-carboxymuconolactone decarboxylase: M6D93_06395, M6D93_13970.
- 3-Hydroxybenzaldehyde => 3-Hydroxybenzoate. 3-Hydroxybenzaldehyde + NAD+ + H2O <=> 3-Hydroxybenzoate + NADH + H+ (R07667, EC 1.2.1.28). Catalysed by benzaldehyde dehydrogenase (NAD): M6D93_03080.
- Phenol => 4-Hydroxybenzoate. 4-Hydroxybenzoate <=> Phenol + CO2 (R01238, EC 4.1.1.61). Catalysed by flavin prenyltransferase: M6D93_02550.
